Phenylalanine metabolism in Enterococcus faecalis ATCC 35038
Subsystem of AGORA2 Enterococcus faecalis ATCC 35038, a genome-scale metabolic model of Enterococcus faecalis ATCC 35038, version 2.01. It holds 13 reactions and 18 genes.

1. 3-deoxy-D-arabino-heptulosonate 7-phosphate synthetase, EC 4.1.2.15
   D-Erythrose 4-phosphate + Water + Phosphoenolpyruvate → 2-Dehydro-3-deoxy-D-arabino-heptonate 7-phosphate + hydrogenphosphate  (cytosol)
   Genes: unknown genes and WMK_RS10555

2. 3-dehydroquinate synthase, EC 4.2.3.4
   2-Dehydro-3-deoxy-D-arabino-heptonate 7-phosphate → 3-Dehydroquinate + hydrogenphosphate  (cytosol)
   Genes: WP_002357583.1 or WMK_RS10560

3. 3-dehydroquinate dehydratase, irreversible, EC 4.2.1.10
   3-Dehydroquinate → 3-Dehydroshikimate + Water  (cytosol)
   Genes: WMK_RS11350

4. shikimate dehydrogenase, EC 1.1.1.25
   3-Dehydroshikimate + proton + Nicotinamide adenine dinucleotide phosphate - reduced ⇌ Nicotinamide adenine dinucleotide phosphate + Shikimate  (cytosol)
   Genes: WMK_RS10550 or WP_002369402.1

5. shikimate kinase, EC 2.7.1.71
   ATP + Shikimate → ADP + proton + Shikimate 5-phosphate  (cytosol)
   Genes: 1169290.3.1381_1.peg

6. 3-phosphoshikimate 1-carboxyvinyltransferase, EC 2.5.1.19
   Phosphoenolpyruvate + Shikimate 5-phosphate ⇌ 5-O-(1-Carboxyvinyl)-3-phosphoshikimate + hydrogenphosphate  (cytosol)
   Genes: 1169290.3.1380.peg

7. chorismate synthase, EC 4.2.3.5
   5-O-(1-Carboxyvinyl)-3-phosphoshikimate → chorismate + hydrogenphosphate  (cytosol)
   Genes: 1169290.3.1378.peg

8. chorismate mutase, EC 5.4.99.5
   chorismate → Prephenate  (cytosol)
   Genes: 1169290.3.2527_10.peg or 1169290.3.303_10.peg or 1169290.3.911_10.peg

9. L-arogenate:2-oxoglutarate aminotransferase, EC 2.6.1.57
   L-Arogenate + Oxaloacetate ⇌ L-aspartate + Prephenate  (cytosol)
   Genes: 1169290.3.1511_18.peg or 1169290.3.166_21.peg or 1169290.3.2094_21.peg or 1169290.3.739_21.peg

10. prephenate dehydratase, EC 4.2.1.51
   proton + Prephenate → Carbon dioxide + Water + keto-phenylpyruvate  (cytosol)
   Genes: 1169290.3.1382_13.peg

11. Phenylalanine Transaminase, EC 2.6.1.1, 2.6.1.42, 2.6.1.5, 2.6.1.57, 2.6.1.58, 2.6.1.9
   2-Oxoglutarate + L-phenylalanine ⇌ L-glutamate + keto-phenylpyruvate  (cytosol)
   Genes: 1169290.3.1511_18.peg or 1169290.3.166_21.peg or 1169290.3.2094_21.peg or 1169290.3.739_21.peg

12. Phenylpyruvate decarboxylase
   proton + keto-phenylpyruvate → Carbon dioxide + phenylacetaldehyde  (cytosol)
   Genes: WP_002355939.1

13. phenylacrylic acid decarboxylase
   trans-4-coumarate + proton ⇌ 4-Vinylphenol + Carbon dioxide  (cytosol)
   Genes: WP_002355939.1